# Cardiolipin Biosynthesis CL(a-13:0/i-18:0/a-21:0/i-13:0) (SMP0047270, PW048176)

Organism: Homo sapiens
Category: Disease

## Summary
Cardiolipin (CL) is an important component of the inner mitochondrial membrane where it constitutes about 20% of the total lipid composition. It is essential for the optimal function of numerous enzymes that are involved in mitochondrial energy metabolism. (Wikipedia) Cardiolipin biosynthesis occurs mainly in the mitochondria, but there also exists an alternative synthesis route for CDP-diacylglycerol that takes place in the endoplasmic reticulum. This second route may supplement this pathway. All membrane-localized enzymes are coloured dark green in the image. First, dihydroxyacetone phosphate (or glycerone phosphate) from glycolysis is used by the cytosolic enzyme glycerol-3-phosphate dehydrogenase [NAD(+)] to synthesize sn-glycerol 3-phosphate. Second, the mitochondrial outer membrane enzyme glycerol-3-phosphate acyltransferase esterifies an acyl-group to the sn-1 position of sn-glycerol 3-phosphate to form 1-acyl-sn-glycerol 3-phosphate (lysophosphatidic acid or LPA). Third, the enzyme 1-acyl-sn-glycerol-3-phosphate acyltransferase converts LPA into phosphatidic acid (PA or 1,2-diacyl-sn-glycerol 3-phosphate) by esterifying an acyl-group to the sn-2 position of the glycerol backbone. PA is then transferred to the inner mitochondrial membrane to continue cardiolipin synthesis. Fourth, magnesium-dependent phosphatidate cytidylyltransferase catalyzes the conversion of PA into CDP-diacylglycerol. Fifth, CDP-diacylglycerol--glycerol-3-phosphate 3-phosphatidyltransferase synthesizes phosphatidylglycerophosphate (PGP). Sixth, phosphatidylglycerophosphatase and protein-tyrosine phosphatase dephosphorylates PGP to form phosphatidylglycerol (PG). Last, cardiolipin synthase catalyzes the synthesis of cardiolipin by transferring a phosphatidyl group from a second CDP-diacylglycerol to PG. It requires a divalent metal cation cofactor. Newly synthesized cardiolipins undergo remodeling, a process carried out by the enzyme tafazzin. A mutated tafazzin gene disrupts this post-synthetic remodeling and causes Barth syndrome (BTHS), an X-linked human disease (PMID: 16973164). BTHS patients seem to lack acyl specificity and consequently, many potential cardiolipin species can exist (PMID: 16226238).

## Proteins
Phosphatidate cytidylyltransferase 2 (CDS2, O95674); Cardiolipin synthase (CRLS1, Q9UJA2); CDP-diacylglycerol--glycerol-3-phosphate 3-phosphatidyltransferase, mitochondrial (PGS1, Q32NB8); Glycerol-3-phosphate acyltransferase 1, mitochondrial (GPAM, Q9HCL2); Glycerol-3-phosphate dehydrogenase [NAD(+)], cytoplasmic (GPD1, P21695); Phosphatidylglycerophosphatase and protein-tyrosine phosphatase 1 (PTPMT1, Q8WUK0); 1-acyl-sn-glycerol-3-phosphate acyltransferase epsilon (AGPAT5, Q9NUQ2)

## Metabolites
Anteisotridecanoyl-CoA; CDP-DG(a-13:0/i-18:0); CDP-DG(a-21:0/i-13:0); CL(a-13:0/i-18:0/a-21:0/i-13:0); Coenzyme A; Cytidine monophosphate; Cytidine triphosphate; Dihydroxyacetone phosphate; Glycerol 3-phosphate; Hydrogen Ion; Isooctadecanoyl-CoA; LPA(a-13:0/0:0); NAD; NADH; PA(a-13:0/i-18:0); PG(a-13:0/i-18:0); PGP(a-13:0/i-18:0); Phosphate; Pyrophosphate; Water

## Reactions and transport
1. NADH + Dihydroxyacetone phosphate + Hydrogen Ion => NAD + Glycerol 3-phosphate; catalysed by Glycerol-3-phosphate dehydrogenase [NAD(+)], cytoplasmic (GPD1)
2. Anteisotridecanoyl-CoA + Glycerol 3-phosphate => Coenzyme A + LPA(a-13:0/0:0); catalysed by Glycerol-3-phosphate acyltransferase 1, mitochondrial (GPAM)
3. Isooctadecanoyl-CoA + LPA(a-13:0/0:0) => Coenzyme A + PA(a-13:0/i-18:0); catalysed by 1-acyl-sn-glycerol-3-phosphate acyltransferase epsilon (AGPAT5)
4. Cytidine triphosphate + PA(a-13:0/i-18:0) => CDP-DG(a-13:0/i-18:0) + Pyrophosphate; catalysed by Phosphatidate cytidylyltransferase 2 (CDS2); EC 2.7.7.41
5. CDP-DG(a-13:0/i-18:0) + Glycerol 3-phosphate => Cytidine monophosphate + PGP(a-13:0/i-18:0); catalysed by CDP-diacylglycerol--glycerol-3-phosphate 3-phosphatidyltransferase, mitochondrial (PGS1); EC 2.7.8.5
6. Water + PGP(a-13:0/i-18:0) => PG(a-13:0/i-18:0) + Phosphate; catalysed by Phosphatidylglycerophosphatase and protein-tyrosine phosphatase 1 (PTPMT1)
7. PG(a-13:0/i-18:0) + CDP-DG(a-21:0/i-13:0) => Cytidine monophosphate + CL(a-13:0/i-18:0/a-21:0/i-13:0); catalysed by Cardiolipin synthase (CRLS1)

## Linked pathways
Glycolysis via Dihydroxyacetone phosphate

## References
PMID 16678169, PMID 21173190, PMID 22409430, PMID 18238778, PMID 16460752, PMID 24549054, PMID 7772607, PMID 14702039, PMID 17974005